The Consensus Genome-Scale Metabolic Model of Yeast (hongzhonglu/digital_cell_course): Fructose and mannose metabolism
Organism: Saccharomyces cerevisiae S288C
5 reactions and 5 genes.

1. mannose-1-phosphate guanylyltransferase (r_0722), EC 2.7.7.13
   D-mannose 1-phosphate + GTP + H+ => diphosphate + GDP-alpha-D-mannose  (cytoplasm)
   Genes: PSA1

2. phosphomannomutase (r_0902), EC 5.4.2.8
   D-mannose 1-phosphate <=> D-mannose 6-phosphate  (cytoplasm)
   Genes: SEC53

3. mannose-6-phosphate isomerase (r_0723), EC 5.3.1.8
   D-mannose 6-phosphate <=> D-fructose 6-phosphate  (cytoplasm)
   Genes: PMI40
   Note: alternative MetaNetX ID MNXR124423 (PR #220)

4. fructose-1-phosphate kinase (r_1797)
   ATP + D-fructose 1-phosphate => ADP + D-fructose 1,6-bisphosphate + H+  (cytoplasm)

5. D-glyceraldehyde kinase (r_4748), EC 2.7.1.28
   ATP + D-glyceraldehyde => ADP + glyceraldehyde 3-phosphate + H+  (cytoplasm)
   Genes: DAK1 or DAK2
   Note: New rxns from databases curation (PR #304)

Genes: PSA1, PMI40, SEC53, DAK1, DAK2